Pathway: Metabolic pathways - Bacillus velezensis AS43.3 (part 5 of 7)
KEGG pathway bamp01100
Organism: Bacillus velezensis AS43.3 (Prokaryotes > Bacteria > Bacilli > Bacillus)
Derived from the reference map by orthology, which does not show that the pathway is active here.

[Further reactions]
- Long-chain acyl-[acyl-carrier protein] <=> Pimeloyl-[acyl-carrier protein]. Long-chain acyl-[acyl-carrier protein] + 2 Reduced flavodoxin + 3 Oxygen <=> Pimeloyl-[acyl-carrier protein] + n-Alkanal + 2 Oxidized flavodoxin + 3 H2O (R10123, EC 1.14.14.46). Catalysed by pimeloyl-[acyl-carrier protein] synthase: B938_09435.
- L-Serine <=> Pyruvate. L-Serine <=> Pyruvate + Ammonia (R00220, EC 4.3.1.17, 4.3.1.19). Catalysed by L-serine dehydratase: B938_08140, B938_08145; threonine dehydratase: B938_10295.
- 3-Aminopropanal <=> beta-Alanine. 3-Aminopropanal + NAD+ + H2O <=> beta-Alanine + NADH + H+ (R00904, EC 1.2.1.3). Catalysed by aldehyde dehydrogenase (NAD+): B938_09865, B938_13770, B938_18915.
- 8-Amino-7-(carboxyamino)nonanoate <=> Dethiobiotin. 8-Amino-7-(carboxyamino)nonanoate + ATP <=> Dethiobiotin + ADP + Orthophosphate (R12934, EC 6.3.3.3). Catalysed by dethiobiotin synthetase: bioD.
- UDP-N-acetyl-alpha-D-glucosamine <=> UDP-N-acetyl-2-amino-2-deoxy-D-glucuronate. UDP-N-acetyl-alpha-D-glucosamine + 2 NAD+ + H2O <=> UDP-N-acetyl-2-amino-2-deoxy-D-glucuronate + 2 NADH + 2 H+ (R00421, EC 1.1.1.136). Catalysed by UDP-N-acetyl-D-glucosamine dehydrogenase: B938_16005.
- Decaprenol phosphate + UDP-N-acetyl-D-glucosamine <=> GlcNAc-pyrophosphoryldecaprenol. UDP-N-acetyl-D-glucosamine + Decaprenol phosphate <=> UMP + GlcNAc-pyrophosphoryldecaprenol (R12075, EC 2.7.8.35). Catalysed by UDP-GlcNAc:undecaprenyl-phosphate/decaprenyl-phosphate GlcNAc-1-phosphate transferase: B938_16780.
- GDP-4-dehydro-6-deoxy-D-mannose <=> GDP-4-amino-4,6-dideoxy-alpha-D-mannose. GDP-4-amino-4,6-dideoxy-alpha-D-mannose + 2-Oxoglutarate <=> GDP-4-dehydro-6-deoxy-D-mannose + L-Glutamate (R10460, EC 2.6.1.102). Catalysed by perosamine synthetase: B938_15990.
- S-Adenosyl-L-methionine <=> S-Adenosyl-L-homocysteine. S-Adenosyl-L-methionine + DNA cytosine <=> S-Adenosyl-L-homocysteine + 5-Methylcytosine in DNA (R04858, EC 2.1.1.37). Catalysed by DNA (cytosine-5)-methyltransferase 1: B938_05935, B938_18675.
- 1D-myo-Inositol 3-phosphate <=> myo-Inositol. 1D-myo-Inositol 3-phosphate + H2O <=> myo-Inositol + Orthophosphate (R01187, EC 3.1.3.25). Catalysed by myo-inositol-1(or 4)-monophosphatase: B938_00820, B938_07565.
- N4-Acetylaminobutanal <=> 4-Acetamidobutanoate. N4-Acetylaminobutanal + NAD+ + H2O <=> 4-Acetamidobutanoate + NADH + H+ (R05050, EC 1.2.1.3). Catalysed by aldehyde dehydrogenase (NAD+): B938_09865, B938_13770, B938_18915.
- 1-Acyl-sn-glycerol 3-phosphate <=> Phosphatidate. Phosphatidate + CoA <=> 1-Acyl-sn-glycerol 3-phosphate + Acyl-CoA (R02241, EC 2.3.1.51). Catalysed by 1-acyl-sn-glycerol-3-phosphate acyltransferase: B938_04675, B938_10310.
- [Lipoyl-carrier protein E2]-N6-octanoyl-L-lysine <=> Enzyme N6-(dihydrolipoyl)lysine. [Lipoyl-carrier protein E2]-N6-octanoyl-L-lysine + [Fe-S] cluster scaffold protein carrying a [4Fe-4S]2+ cluster + 2 S-Adenosyl-L-methionine + 2 Reduced [2Fe-2S] ferredoxin + 8 H+ <=> Enzyme N6-(dihydrolipoyl)lysine + [Fe-S] cluster scaffold protein + 2 Hydrogen sulfide + 4 Fe2+ + 2 L-Methionine + 2 5'-Deoxyadenosine + 2 Oxidized [2Fe-2S] ferredoxin (R12423, EC 2.8.1.8). Catalysed by lipoyl synthase: B938_15075.
- 2,5-Dioxopentanoate <=> 2-Oxoglutarate. 2,5-Dioxopentanoate + NADP+ + H2O <=> 2-Oxoglutarate + NADPH + H+ (R00264, EC 1.2.1.3). Catalysed by aldehyde dehydrogenase (NAD+): B938_09865, B938_13770, B938_18915.
- dTDP-4-amino-4,6-dideoxy-D-galactose <=> dTDP-4-acetamido-4,6-dideoxy-alpha-D-galactose. Acetyl-CoA + dTDP-4-amino-4,6-dideoxy-D-galactose <=> CoA + dTDP-4-acetamido-4,6-dideoxy-alpha-D-galactose (R10142, EC 2.3.1.210). Catalysed by dTDP-4-amino-4,6-dideoxy-D-galactose acyltransferase: B938_18000.
- L-Ornithine <=> D-Ornithine (R00672, EC 5.1.1.10). Catalysed by amino-acid racemase: B938_02515.
- L-Arogenate <=> L-Phenylalanine. L-Arogenate <=> L-Phenylalanine + H2O + CO2 (R00691, EC 4.2.1.51). Catalysed by prephenate dehydratase: B938_12895.
- L-Glutamate 5-semialdehyde <=> L-Glutamate. L-Glutamate 5-semialdehyde + NADP+ + H2O <=> L-Glutamate + NADPH + H+ (R13148, EC 1.2.1.88). Catalysed by 1-pyrroline-5-carboxylate dehydrogenase: B938_01480, B938_17950.
- Nitrate <=> Nitrite. Nitrate + Hydroquinone <=> Nitrite + Quinone + H2O (R09497, EC 1.7.5.1). Catalysed by nitrate reductase / nitrite oxidoreductase, alpha subunit: narG; nitrate reductase / nitrite oxidoreductase, beta subunit: narH; nitrate reductase gamma subunit: B938_17650.
- D-Glucose 1-phosphate <=> D-Glucose 6-phosphate (R08639, EC 5.4.2.2). Catalysed by phosphoglucomutase: B938_04570.
- UDP-N-acetyl-alpha-D-glucosamine <=> UDP-N-acetyl-D-mannosamine (R00420, EC 5.1.3.14). Catalysed by UDP-N-acetylglucosamine 2-epimerase (non-hydrolysing): B938_16845.
- Hexadecanoic acid <=> Palmitoyl-CoA. ATP + Hexadecanoic acid + CoA <=> AMP + Palmitoyl-CoA + Diphosphate (R01280, EC 6.2.1.3). Catalysed by long-chain-fatty-acid---CoA ligase: B938_05045, B938_13240.
- D-Ribose 5-phosphate <=> 5-Phospho-alpha-D-ribose 1-diphosphate. ATP + D-Ribose 5-phosphate <=> AMP + 5-Phospho-alpha-D-ribose 1-diphosphate (R01049, EC 2.7.6.1). Catalysed by ribose-phosphate pyrophosphokinase: B938_00265.
- D-Ribose 5-phosphate + D-Glyceraldehyde 3-phosphate + L-Glutamine <=> Pyridoxal phosphate. D-Ribose 5-phosphate + D-Glyceraldehyde 3-phosphate + L-Glutamine <=> Pyridoxal phosphate + L-Glutamate + 3 H2O + Orthophosphate (R10089, EC 4.3.3.6). Catalysed by pyridoxal 5'-phosphate synthase pdxS subunit: B938_00055; pyridoxal 5'-phosphate synthase pdxT subunit: B938_00060.
- 2-Oxoadipate <=> Glutaryl-CoA. 2-Oxoadipate + CoA + NAD+ <=> Glutaryl-CoA + CO2 + NADH + H+ (R01933, EC 1.2.1.-). Catalysed by dihydrolipoyl dehydrogenase: acoL, B938_07525, B938_11545; 2-oxoglutarate dehydrogenase E2 component (dihydrolipoamide succinyltransferase): B938_09895.
- Cadaverine <=> N-Hydroxycadaverine. Cadaverine + FADH2 + Oxygen <=> N-Hydroxycadaverine + FAD + H2O (R13598, EC 1.14.13.-). Catalysed by putrescine/cadaverine/1,3-diaminopropane N-hydroxylase: B938_04825.
- Malonyl-[acyl-carrier protein] + Hexadecanoyl-[acp] <=> 3-Oxostearoyl-[acp]. Hexadecanoyl-[acp] + Malonyl-[acyl-carrier protein] <=> 3-Oxostearoyl-[acp] + Acyl-carrier protein + CO2 (R07762, EC 2.3.1.179). Catalysed by 3-oxoacyl-[acyl-carrier-protein] synthase II: B938_02760, B938_03340, B938_03345, B938_05505.
- 3-Oxostearoyl-[acp] <=> (3R)-3-Hydroxyoctadecanoyl-[acyl-carrier protein]. 3-Oxostearoyl-[acp] + NADPH + H+ <=> (3R)-3-Hydroxyoctadecanoyl-[acyl-carrier protein] + NADP+ (R07763, EC 1.1.1.100). Catalysed by 3-oxoacyl-[acyl-carrier protein] reductase: B938_03350, B938_08170, fabG, dfnC, B938_15810.
- (3R)-3-Hydroxyoctadecanoyl-[acyl-carrier protein] <=> (2E)-Octadecenoyl-[acp]. (3R)-3-Hydroxyoctadecanoyl-[acyl-carrier protein] <=> (2E)-Octadecenoyl-[acp] + H2O (R07764, EC 2.3.1.-, 4.2.1.-). Catalysed by 3-hydroxyacyl-[acyl-carrier-protein] dehydratase: fabZ.
- (2E)-Octadecenoyl-[acp] <=> Octadecanoyl-[acyl-carrier protein]. (2E)-Octadecenoyl-[acp] + NADH + H+ <=> Octadecanoyl-[acyl-carrier protein] + NAD+ (R07765, EC 1.3.1.9). Catalysed by enoyl-[acyl-carrier protein] reductase I: B938_05705.
- Octanoic acid <=> [Lipoyl-carrier protein E2]-N6-octanoyl-L-lysine. ATP + Octanoic acid + Lipoyl-carrier protein E2 <=> [Lipoyl-carrier protein E2]-N6-octanoyl-L-lysine + AMP + Diphosphate (R12429, EC 6.3.1.20). Catalysed by lipoate---protein ligase: B938_05035.
- Retinol <=> Retinal. Retinol + NAD+ <=> Retinal + NADH + H+ (R02124, EC 1.1.1.1). Catalysed by S-(hydroxymethyl)glutathione dehydrogenase / alcohol dehydrogenase: B938_01540, B938_02700; alcohol dehydrogenase, propanol-preferring: B938_09025.
- CoA <=> Acyl-carrier protein. CoA + Apo-[acyl-carrier protein] <=> Adenosine 3',5'-bisphosphate + Acyl-carrier protein (R01625, EC 2.7.8.7, 2.7.8.-). Catalysed by holo-[acyl-carrier protein] synthase: acpS (B938_02245); 4'-phosphopantetheinyl transferase: B938_01635.
- Butanoyl-CoA <=> Acetoacetyl-CoA. Butanoyl-CoA + Acetoacetate <=> Butanoic acid + Acetoacetyl-CoA (R01365, EC 2.8.3.9). Catalysed by acetate CoA/acetoacetate CoA-transferase alpha subunit: B938_10135; acetate CoA/acetoacetate CoA-transferase beta subunit: B938_10130.
- Acetoacetyl-CoA <=> Acetoacetate. Succinyl-CoA + Acetoacetate <=> Succinate + Acetoacetyl-CoA (R00410, EC 2.8.3.5). Catalysed by 3-oxoacid CoA-transferase subunit A: B938_09425; 3-oxoacid CoA-transferase subunit B: B938_09420.
- Acetoacetyl-CoA <=> Acetoacetate. Acetoacetyl-CoA + Acetate <=> Acetoacetate + Acetyl-CoA (R01359, EC 2.8.3.8). Catalysed by acetate CoA/acetoacetate CoA-transferase alpha subunit: B938_10135; acetate CoA/acetoacetate CoA-transferase beta subunit: B938_10130.
- Acetoacetyl-CoA <=> (S)-3-Hydroxybutanoyl-CoA. (S)-3-Hydroxybutanoyl-CoA + NADP+ <=> Acetoacetyl-CoA + NADPH + H+ (R01976, EC 1.1.1.157). Catalysed by 3-hydroxybutyryl-CoA dehydrogenase: B938_11595.
- 3-Oxopropanoate <=> beta-Alanine. beta-Alanine + 2-Oxoglutarate <=> 3-Oxopropanoate + L-Glutamate (R00908, EC 2.6.1.19). Catalysed by 4-aminobutyrate aminotransferase / (S)-3-amino-2-methylpropionate transaminase / 5-aminovalerate transaminase: B938_01840.
- Propanoyl-CoA <=> Propanoyl phosphate. Propanoyl-CoA + Orthophosphate <=> Propanoyl phosphate + CoA (R00921, EC 2.3.1.8). Catalysed by phosphate acetyltransferase: eutD.
- Propanoyl-CoA <=> 2-Methylacetoacetyl-CoA. Propanoyl-CoA + Acetyl-CoA <=> CoA + 2-Methylacetoacetyl-CoA (R00927, EC 2.3.1.16). Catalysed by acetyl-CoA acyltransferase: B938_15325.
- Propanoyl-CoA <=> Enzyme N6-(S-propyldihydrolipoyl)lysine. Propanoyl-CoA + Enzyme N6-(dihydrolipoyl)lysine <=> CoA + Enzyme N6-(S-propyldihydrolipoyl)lysine (R10998, EC 2.3.1.168). Catalysed by 2-oxoisovalerate dehydrogenase E2 component (dihydrolipoyl transacylase): B938_11530.
- Fumarate <=> L-Aspartate. L-Aspartate <=> Fumarate + Ammonia (R00490, EC 4.3.1.1). Catalysed by aspartate ammonia-lyase: B938_11215.
- L-Glutamate <=> L-Glutamine. L-Glutamine + H2O <=> L-Glutamate + Ammonia (R00256, EC 3.5.1.2, 6.3.5.5). Catalysed by glutaminase: B938_01150, B938_07630; carbamoyl-phosphate synthase large subunit: carB; carbamoyl-phosphate synthase small subunit: B938_05445, B938_07960; phosphoribosylformylglycinamidine synthase subunit PurQ / glutaminase: B938_03185.
- 2-Oxoglutaramate <=> 2-Oxoglutarate. 2-Oxoglutaramate + H2O <=> 2-Oxoglutarate + Ammonia (R00269, EC 3.5.1.3). Catalysed by omega-amidase: B938_06945.
- L-Glutamate <=> D-Glutamate (R00260, EC 5.1.1.3). Catalysed by glutamate racemase: B938_13150.
- 2-Oxoglutarate <=> L-Glutamate. 2 L-Glutamate + NADP+ <=> L-Glutamine + 2-Oxoglutarate + NADPH + H+ (R00114, EC 1.4.1.13). Catalysed by glutamate synthase (NADPH) large chain: B938_09645; glutamate synthase (NADPH) small chain: gltD.
- L-Glutamate <=> (S)-1-Pyrroline-5-carboxylate. (S)-1-Pyrroline-5-carboxylate + NAD+ + 2 H2O <=> L-Glutamate + NADH + H+ (R00707, EC 1.2.1.88). Catalysed by 1-pyrroline-5-carboxylate dehydrogenase: B938_01480, B938_17950.
- 2-Oxoglutarate <=> L-Glutamate. L-Glutamate + NAD+ + H2O <=> 2-Oxoglutarate + Ammonia + NADH + H+ (R00243, EC 1.4.1.2). Catalysed by glutamate dehydrogenase: B938_10910, B938_17955.
- Glyoxylate <=> Glycolate. Glycolate + NADP+ <=> Glyoxylate + NADPH + H+ (R00465, EC 1.1.1.79). Catalysed by glyoxylate/hydroxypyruvate/2-ketogluconate reductase: B938_16390.
- (4R)-4-Hydroxy-2-oxoglutarate <=> L-erythro-4-Hydroxyglutamate. L-erythro-4-Hydroxyglutamate + 2-Oxoglutarate <=> (4R)-4-Hydroxy-2-oxoglutarate + L-Glutamate (R05052, EC 2.6.1.1). Catalysed by aspartate aminotransferase: B938_10605; aspartate aminotransferase: B938_04690.
- L-erythro-4-Hydroxyglutamate <=> L-1-Pyrroline-3-hydroxy-5-carboxylate. L-1-Pyrroline-3-hydroxy-5-carboxylate + NAD+ + 2 H2O <=> L-erythro-4-Hydroxyglutamate + NADH + H+ (R04444, EC 1.2.1.88). Catalysed by 1-pyrroline-5-carboxylate dehydrogenase: B938_01480, B938_17950.
- L-erythro-4-Hydroxyglutamate <=> L-1-Pyrroline-3-hydroxy-5-carboxylate. L-1-Pyrroline-3-hydroxy-5-carboxylate + NADP+ + 2 H2O <=> L-erythro-4-Hydroxyglutamate + NADPH + H+ (R04445, EC 1.2.1.88). Catalysed by 1-pyrroline-5-carboxylate dehydrogenase: B938_01480, B938_17950.
- L-erythro-4-Hydroxyglutamate <=> L-4-Hydroxyglutamate semialdehyde. L-erythro-4-Hydroxyglutamate + NADH + H+ <=> L-4-Hydroxyglutamate semialdehyde + NAD+ + H2O (R05051, EC 1.2.1.88). Catalysed by 1-pyrroline-5-carboxylate dehydrogenase: B938_01480, B938_17950.
- (4R)-4-Hydroxy-2-oxoglutarate <=> L-erythro-4-Hydroxyglutamate. D-Aspartate + (4R)-4-Hydroxy-2-oxoglutarate <=> Oxaloacetate + L-erythro-4-Hydroxyglutamate (R05053, EC 2.6.1.21). Catalysed by D-alanine transaminase: B938_04740.
- Glyoxylate <=> Glycolate. Glycolate + Acceptor <=> Glyoxylate + Reduced acceptor (R00476, EC 1.1.99.14). Catalysed by glycolate dehydrogenase FAD-linked subunit: B938_13310; glycolate dehydrogenase iron-sulfur subunit: B938_13315.
- Pyridoxine <=> Pyridoxine phosphate. ATP + Pyridoxine <=> ADP + Pyridoxine phosphate (R01909, EC 2.7.1.35). Catalysed by pyridoxine kinase: B938_18065.
- Glycine <=> L-2-Amino-3-oxobutanoic acid. Acetyl-CoA + Glycine <=> CoA + L-2-Amino-3-oxobutanoic acid (R00371, EC 2.3.1.29). Catalysed by glycine C-acetyltransferase: B938_08730.
- L-Threonine <=> L-2-Amino-3-oxobutanoic acid. L-Threonine + NAD+ <=> L-2-Amino-3-oxobutanoic acid + NADH + H+ (R01465, EC 1.1.1.103). Catalysed by threonine 3-dehydrogenase: tdh (B938_08725).
- Acetate <=> Acetyl adenylate. ATP + Acetate <=> Diphosphate + Acetyl adenylate (R00316, EC 6.2.1.1). Catalysed by acetyl-CoA synthetase: B938_13710, B938_13865.
- Acetyl adenylate <=> Acetyl-CoA. Acetyl adenylate + CoA <=> AMP + Acetyl-CoA (R00236, EC 6.2.1.1). Catalysed by acetyl-CoA synthetase: B938_13710, B938_13865.
- Acetaldehyde <=> Acetate. Acetaldehyde + NAD+ + H2O <=> Acetate + NADH + H+ (R00710, EC 1.2.1.3). Catalysed by aldehyde dehydrogenase (NAD+): B938_09865, B938_13770, B938_18915.
- Pyruvate <=> Acetyl phosphate. Pyruvate + Orthophosphate + Oxygen <=> Acetyl phosphate + Hydrogen peroxide + CO2 (R00207, EC 1.2.3.3). Catalysed by pyruvate oxidase: B938_02060.
- Acetyl phosphate <=> Acetate. Acetyl phosphate + H2O <=> Acetate + Orthophosphate (R00317, EC 3.6.1.7). Catalysed by acylphosphatase: B938_03760.
- Pyruvate <=> Acetyl-CoA. Pyruvate + CoA + NAD+ <=> Acetyl-CoA + CO2 + NADH + H+ (R00209, EC 1.2.1.104). Catalysed by pyruvate dehydrogenase E1 component subunit alpha: B938_07510; pyruvate dehydrogenase E1 component subunit beta: B938_07515; dihydrolipoyl dehydrogenase: acoL, B938_07525, B938_11545; pyruvate dehydrogenase E2 component (dihydrolipoyllysine-residue acetyltransferase): B938_03995, B938_07520.
- Pyruvate <=> (S)-Lactate. (S)-Lactate + NAD+ <=> Pyruvate + NADH + H+ (R00703, EC 1.1.1.27). Catalysed by L-lactate dehydrogenase: ldh (B938_01405).
- Pyruvate <=> L-Cysteine. L-Cysteine + H2O <=> Hydrogen sulfide + Pyruvate + Ammonia (R00782, EC 4.4.1.1, 4.4.1.13). Catalysed by cysteine-S-conjugate beta-lyase: B938_05810; cysteine-S-conjugate beta-lyase: B938_14590; cystathionine gamma-lyase / homocysteine desulfhydrase: B938_12585.
- L-Cystine <=> Thiocysteine. L-Cystine + H2O <=> Pyruvate + Ammonia + Thiocysteine (R02408, EC 4.4.1.1, 4.4.1.13). Catalysed by cysteine-S-conjugate beta-lyase: B938_05810; cysteine-S-conjugate beta-lyase: B938_14590; cystathionine gamma-lyase / homocysteine desulfhydrase: B938_12585.
- L-Cysteate <=> 3-Sulfopyruvate. L-Cysteate + 2-Oxoglutarate <=> 3-Sulfopyruvate + L-Glutamate (R02433, EC 2.6.1.1). Catalysed by aspartate aminotransferase: B938_10605; aspartate aminotransferase: B938_04690.
- Pyruvate <=> D-Alanine. D-Alanine + 2-Oxoglutarate <=> Pyruvate + D-Glutamate (R01148, EC 2.6.1.21). Catalysed by D-alanine transaminase: B938_04740.
- D-Alanine <=> D-Alanyl-D-alanine. ATP + 2 D-Alanine <=> ADP + Orthophosphate + D-Alanyl-D-alanine (R01150, EC 6.3.2.4). Catalysed by D-alanine-D-alanine ligase: ddl (B938_02210).
- D-Alanine <=> O-D-Alanyl-poly(ribitol phosphate). ATP + D-Alanine + Poly(ribitol phosphate) <=> AMP + Diphosphate + O-D-Alanyl-poly(ribitol phosphate) (R02718, EC 6.1.1.13). Catalysed by D-alanine--poly(phosphoribitol) ligase subunit 1: B938_18290; D-alanine--poly(phosphoribitol) ligase subunit 2: B938_18300.
- Pyruvate <=> D-Alanine. D-Amino acid + Pyruvate <=> 2-Oxo acid + D-Alanine (R01344, EC 2.6.1.21). Catalysed by D-alanine transaminase: B938_04740.
- L-Cysteine <=> D-Cysteine (R00903, EC 5.1.1.10). Catalysed by amino-acid racemase: B938_02515.
- 3-Sulfinylpyruvate <=> 3-Sulfino-L-alanine. 3-Sulfino-L-alanine + 2-Oxoglutarate <=> 3-Sulfinylpyruvate + L-Glutamate (R02619, EC 2.6.1.1). Catalysed by aspartate aminotransferase: B938_10605; aspartate aminotransferase: B938_04690.
- L-Cysteine + [Enzyme]-cysteine <=> [Enzyme]-S-sulfanylcysteine. [Enzyme]-cysteine + L-Cysteine <=> [Enzyme]-S-sulfanylcysteine + L-Alanine (R07460, EC 2.8.1.7). Catalysed by cysteine desulfurase: B938_12725, B938_12885, B938_13725.
- Taurine <=> Sulfoacetaldehyde. Taurine + Pyruvate <=> Sulfoacetaldehyde + L-Alanine (R05652, EC 2.6.1.77). Catalysed by taurine-pyruvate aminotransferase: B938_04545.
- Mercaptopyruvate <=> L-Cysteine. L-Cysteine + 2-Oxoglutarate <=> Mercaptopyruvate + Glutamate (R00896, EC 2.6.1.1). Catalysed by aspartate aminotransferase: B938_10605; aspartate aminotransferase: B938_04690.
- Phosphoenolpyruvate <=> Pyruvate. Nucleoside triphosphate + Pyruvate <=> NDP + Phosphoenolpyruvate (R02320, EC 2.7.1.40). Catalysed by pyruvate kinase: B938_13575.
- Oxaloacetate <=> L-Aspartate. L-Aspartate + H2O + Oxygen <=> Oxaloacetate + Ammonia + Hydrogen peroxide (R00357, EC 1.4.3.16). Catalysed by L-aspartate oxidase: B938_12880.
- 2-Oxoglutarate <=> Succinyl-CoA. 2-Oxoglutarate + CoA + NAD+ <=> Succinyl-CoA + CO2 + NADH + H+ (R08549, EC 1.2.1.105). Catalysed by 2-oxoglutarate dehydrogenase E1 component: sucA; dihydrolipoyl dehydrogenase: acoL, B938_07525, B938_11545; 2-oxoglutarate dehydrogenase E2 component (dihydrolipoamide succinyltransferase): B938_09895.
- D-Glutamate <=> D-Glutamine. D-Glutamine + H2O <=> D-Glutamate + Ammonia (R01579, EC 3.5.1.2). Catalysed by glutaminase: B938_01150, B938_07630; phosphoribosylformylglycinamidine synthase subunit PurQ / glutaminase: B938_03185.
- L-Glutamine <=> D-Glutamine (R00579, EC 5.1.1.10). Catalysed by amino-acid racemase: B938_02515.
- 2-Hydroxy-6-oxoocta-2,4,7-trienoate <=> 3-Vinylcatechol. 3-Vinylcatechol + Oxygen <=> 2-Hydroxy-6-oxoocta-2,4,7-trienoate (R05404, EC 1.13.11.2). Catalysed by catechol 2,3-dioxygenase: B938_04050.
- (S)-3-Hydroxyisobutyrate <=> (S)-Methylmalonate semialdehyde. (S)-3-Hydroxyisobutyrate + NAD+ <=> (S)-Methylmalonate semialdehyde + NADH + H+ (R05066, EC 1.1.1.31). Catalysed by 3-hydroxyisobutyrate dehydrogenase: B938_07150.
- (S)-Methylmalonate semialdehyde <=> Propanoyl-CoA. (S)-Methylmalonate semialdehyde + CoA + NAD+ <=> Propanoyl-CoA + CO2 + NADH + H+ (R00935, EC 1.2.1.27). Catalysed by malonate-semialdehyde dehydrogenase (acetylating) / methylmalonate-semialdehyde dehydrogenase: B938_18860.
- (S)-Methylmalonate semialdehyde <=> Methylmalonate. (S)-Methylmalonate semialdehyde + NAD+ + H2O <=> Methylmalonate + NADH + H+ (R03869, EC 1.2.1.3). Catalysed by aldehyde dehydrogenase (NAD+): B938_09865, B938_13770, B938_18915.
- (S)-Methylmalonate semialdehyde <=> L-3-Aminoisobutanoate. L-3-Aminoisobutanoate + 2-Oxoglutarate <=> (S)-Methylmalonate semialdehyde + L-Glutamate (R04188, EC 2.6.1.22). Catalysed by 4-aminobutyrate aminotransferase / (S)-3-amino-2-methylpropionate transaminase / 5-aminovalerate transaminase: B938_01840.
- 2-Methylpropanoyl-CoA <=> [Dihydrolipoyllysine-residue (2-methylpropanoyl)transferase] S-(2-methylpropanoyl)dihydrolipoyllysine. 2-Methylpropanoyl-CoA + Enzyme N6-(dihydrolipoyl)lysine <=> CoA + [Dihydrolipoyllysine-residue (2-methylpropanoyl)transferase] S-(2-methylpropanoyl)dihydrolipoyllysine (R02662, EC 2.3.1.168). Catalysed by 2-oxoisovalerate dehydrogenase E2 component (dihydrolipoyl transacylase): B938_11530.
- D-Phenylalanine <=> Phenylpyruvate. D-Phenylalanine + 2-Oxoglutarate <=> Phenylpyruvate + D-Glutamate (R01582, EC 2.6.1.21). Catalysed by D-alanine transaminase: B938_04740.
- 4-Hydroxyphenylacetate <=> 3,4-Dihydroxyphenylacetate. 4-Hydroxyphenylacetate + Oxygen + NADH + H+ <=> 3,4-Dihydroxyphenylacetate + NAD+ + H2O (R02698, EC 1.14.14.9). Catalysed by 4-hydroxyphenylacetate 3-monooxygenase: B938_01060.
- 4-Hydroxy-3-methoxy-benzaldehyde <=> Vanillate. 4-Hydroxy-3-methoxy-benzaldehyde + NAD+ + H2O <=> Vanillate + NADH + H+ (R05699, EC 1.2.1.67). Catalysed by vanillin dehydrogenase: B938_03600.
- Itaconate <=> Itaconyl-CoA. ATP + Itaconate + CoA <=> ADP + Orthophosphate + Itaconyl-CoA (R02404, EC 6.2.1.5). Catalysed by succinyl-CoA synthetase alpha subunit: B938_08270; succinyl-CoA synthetase beta subunit: sucC.
- Glycerone phosphate <=> Methylglyoxal. Glycerone phosphate <=> Methylglyoxal + Orthophosphate (R01016, EC 4.2.3.3). Catalysed by methylglyoxal synthase: mgsA (B938_10660).
- Glycerone phosphate <=> 2-Deoxy-5-keto-D-gluconic acid 6-phosphate. 2-Deoxy-5-keto-D-gluconic acid 6-phosphate <=> 3-Oxopropanoate + Glycerone phosphate (R05378, EC 4.1.2.29). Catalysed by 6-phospho-5-dehydro-2-deoxy-D-gluconate aldolase: B938_18815.
- 2-Deoxy-5-keto-D-gluconic acid 6-phosphate <=> 2-Deoxy-5-keto-D-gluconic acid. 2-Deoxy-5-keto-D-gluconic acid + ATP <=> 2-Deoxy-5-keto-D-gluconic acid 6-phosphate + ADP (R05661, EC 2.7.1.92). Catalysed by 5-dehydro-2-deoxygluconokinase: B938_18850.
- D-Ribulose 5-phosphate <=> D-Ribulose. ATP + D-Ribulose <=> ADP + D-Ribulose 5-phosphate (R01526, EC 2.7.1.16). Catalysed by L-ribulokinase: B938_13360.
- GTP <=> Guanosine 3'-diphosphate 5'-triphosphate. ATP + GTP <=> AMP + Guanosine 3'-diphosphate 5'-triphosphate (R00429, EC 2.7.6.5). Catalysed by GTP diphosphokinase / guanosine-3',5'-bis(diphosphate) 3'-diphosphatase: B938_12770; GTP pyrophosphokinase: B938_05645, B938_18275.
- Guanosine 3',5'-bis(diphosphate) <=> GDP. Guanosine 3',5'-bis(diphosphate) + H2O <=> GDP + Diphosphate (R00336, EC 3.1.7.2). Catalysed by GTP diphosphokinase / guanosine-3',5'-bis(diphosphate) 3'-diphosphatase: B938_12770.
- GDP <=> GTP. GTP + Pyruvate <=> GDP + Phosphoenolpyruvate (R00430, EC 2.7.1.40). Catalysed by pyruvate kinase: B938_13575.
- Guanine <=> GMP. GMP + Diphosphate <=> Guanine + 5-Phospho-alpha-D-ribose 1-diphosphate (R01229, EC 2.4.2.22, 2.4.2.8). Catalysed by hypoxanthine phosphoribosyltransferase: B938_00355; xanthine phosphoribosyltransferase: B938_10480.
- Xanthine <=> Xanthosine 5'-phosphate. Xanthosine 5'-phosphate + Diphosphate <=> Xanthine + 5-Phospho-alpha-D-ribose 1-diphosphate (R02142, EC 2.4.2.22, 2.4.2.8). Catalysed by hypoxanthine phosphoribosyltransferase: B938_00355; xanthine phosphoribosyltransferase: B938_10480.
- Xanthosine 5'-phosphate <=> Xanthosine. Xanthosine 5'-phosphate + H2O <=> Xanthosine + Orthophosphate (R02719, EC 3.1.3.5). Catalysed by 5'-nucleotidase: B938_04510; 2',3'-cyclic-nucleotide 2'-phosphodiesterase / 3'-nucleotidase / 5'-nucleotidase: B938_03855.
- Xanthosine <=> Xanthine. Xanthosine + Orthophosphate <=> Xanthine + alpha-D-Ribose 1-phosphate (R02297, EC 2.4.2.1). Catalysed by purine-nucleoside phosphorylase: B938_11165; purine-nucleoside phosphorylase: deoD.
- dGTP <=> dGMP. dGTP + H2O <=> dGMP + Diphosphate (R01855, EC 3.6.1.-). Catalysed by XTP/dITP diphosphohydrolase: B938_13135.
- Deoxyguanosine <=> dGMP. ATP + Deoxyguanosine <=> ADP + dGMP (R01967, EC 2.7.1.113). Catalysed by deoxyguanosine kinase: B938_00080.
- Deoxyguanosine <=> dGMP. dGMP + H2O <=> Deoxyguanosine + Orthophosphate (R01968, EC 3.1.3.5). Catalysed by 5'-nucleotidase: B938_04510; 2',3'-cyclic-nucleotide 2'-phosphodiesterase / 3'-nucleotidase / 5'-nucleotidase: B938_03855.
- Deoxyguanosine <=> Guanine. Deoxyguanosine + Orthophosphate <=> Guanine + 2-Deoxy-D-ribose 1-phosphate (R01969, EC 2.4.2.1). Catalysed by purine-nucleoside phosphorylase: B938_11165; purine-nucleoside phosphorylase: deoD.
- Dihydrofolate <=> Folate. Dihydrofolate + NAD+ <=> Folate + NADH + H+ (R02235, EC 1.5.1.3). Catalysed by dihydrofolate reductase: B938_10315.
- Folate <=> Tetrahydrofolate. Tetrahydrofolate + 2 NAD+ <=> Folate + 2 NADH + 2 H+ (R00937, EC 1.5.1.3). Catalysed by dihydrofolate reductase: B938_10315.
- Tetrahydrofolate <=> 10-Formyltetrahydrofolate. 10-Formyltetrahydrofolate + H2O <=> Formate + Tetrahydrofolate (R00944, EC 3.5.1.10). Catalysed by formyltetrahydrofolate deformylase: purU (B938_06705).
- Folinic acid <=> 5,10-Methenyltetrahydrofolate. ATP + Folinic acid + H+ <=> ADP + Orthophosphate + 5,10-Methenyltetrahydrofolate (R02301, EC 6.3.3.2). Catalysed by 5-formyltetrahydrofolate cyclo-ligase: B938_11995.
- Tetrahydrofolate <=> 10-Formyltetrahydrofolate. L-Methionyl-tRNA + 10-Formyltetrahydrofolate <=> Tetrahydrofolate + N-Formylmethionyl-tRNA (R03940, EC 2.1.2.9). Catalysed by methionyl-tRNA formyltransferase: B938_08080.
- Tetrahydrofolate <=> 5,10-Methenyltetrahydrofolate. 5'-Phosphoribosylglycinamide + 5,10-Methenyltetrahydrofolate + H2O <=> 5'-Phosphoribosyl-N-formylglycinamide + Tetrahydrofolate (R04326, EC 2.1.2.2). Catalysed by phosphoribosylglycinamide formyltransferase 1: purN.
- Folate <=> Tetrahydrofolate. Tetrahydrofolate + 2 NADP+ <=> Folate + 2 NADPH + 2 H+ (R00940, EC 1.5.1.3). Catalysed by dihydrofolate reductase: B938_10315.
- Dihydrofolate <=> Folate. Dihydrofolate + NADP+ <=> Folate + NADPH + H+ (R02236, EC 1.5.1.3). Catalysed by dihydrofolate reductase: B938_10315.
- P1,P4-Bis(5'-adenosyl)tetraphosphate <=> ADP. P1,P4-Bis(5'-adenosyl)tetraphosphate + H2O <=> 2 ADP (R00125, EC 3.6.1.41). Catalysed by bis(5'-nucleosyl)-tetraphosphatase (symmetrical): B938_12360.
- Adenosine <=> Adenine. Adenosine + Orthophosphate <=> Adenine + alpha-D-Ribose 1-phosphate (R01561, EC 2.4.2.1). Catalysed by purine-nucleoside phosphorylase: B938_11165; purine-nucleoside phosphorylase: deoD; purine-nucleoside/S-methyl-5'-thioadenosine phosphorylase / adenosine deaminase: B938_07890.
- AMP <=> Adenine. AMP + Diphosphate <=> Adenine + 5-Phospho-alpha-D-ribose 1-diphosphate (R00190, EC 2.4.2.7). Catalysed by adenine phosphoribosyltransferase: B938_12775.
- dATP <=> dADP. dATP + Pyruvate <=> dADP + Phosphoenolpyruvate (R01138, EC 2.7.1.40). Catalysed by pyruvate kinase: B938_13575.
- dADP <=> dAMP. ATP + dAMP <=> ADP + dADP (R01547, EC 2.7.4.3). Catalysed by adenylate kinase: adk.
- dAMP <=> Deoxyadenosine. dAMP + H2O <=> Deoxyadenosine + Orthophosphate (R02088, EC 3.1.3.5). Catalysed by 5'-nucleotidase: B938_04510; 2',3'-cyclic-nucleotide 2'-phosphodiesterase / 3'-nucleotidase / 5'-nucleotidase: B938_03855.
- Deoxyadenosine <=> Adenine. Deoxyadenosine + Orthophosphate <=> Adenine + 2-Deoxy-D-ribose 1-phosphate (R02557, EC 2.4.2.1). Catalysed by purine-nucleoside phosphorylase: B938_11165; purine-nucleoside phosphorylase: deoD.
- dAMP <=> Deoxyadenosine. ATP + Deoxyadenosine <=> ADP + dAMP (R02089, EC 2.7.1.76). Catalysed by deoxyadenosine/deoxycytidine kinase: B938_00075.
- Methanesulfonic acid <=> Sulfite. Methanesulfonic acid + Reduced FMN + Oxygen <=> FMN + Sulfite + H2O + Formaldehyde (R10206, EC 1.14.14.34, 1.14.14.5). Catalysed by alkanesulfonate monooxygenase: B938_04345.
- L-Methionine <=> L-Methionine S-oxide. L-Methionine + Thioredoxin disulfide + H2O <=> L-Methionine S-oxide + Thioredoxin (R02025, EC 1.8.4.14). Catalysed by L-methionine (R)-S-oxide reductase: B938_13750.
- Cob(I)yrinate a,c diamide <=> Adenosyl cobyrinate a,c diamide. Cob(I)yrinate a,c diamide + ATP <=> Adenosyl cobyrinate a,c diamide + Triphosphate (R05220, EC 2.5.1.17). Catalysed by cob(I)alamin adenosyltransferase: B938_15500.
- 1-(5'-Phosphoribosyl)-5-amino-4-imidazolecarboxamide <=> 5-Amino-4-imidazolecarboxyamide. 1-(5'-Phosphoribosyl)-5-amino-4-imidazolecarboxamide + Diphosphate <=> 5-Amino-4-imidazolecarboxyamide + 5-Phospho-alpha-D-ribose 1-diphosphate (R04378, EC 2.4.2.7). Catalysed by adenine phosphoribosyltransferase: B938_12775.
- Hypoxanthine <=> Adenine. Adenine + H2O <=> Hypoxanthine + Ammonia (R01244, EC 3.5.4.2). Catalysed by adenine deaminase: B938_03225, B938_07425.
- Hypoxanthine <=> Deoxyinosine. Deoxyinosine + Orthophosphate <=> Hypoxanthine + 2-Deoxy-D-ribose 1-phosphate (R02748, EC 2.4.2.1). Catalysed by purine-nucleoside phosphorylase: B938_11165; purine-nucleoside phosphorylase: deoD.
- IMP <=> Hypoxanthine. IMP + Diphosphate <=> Hypoxanthine + 5-Phospho-alpha-D-ribose 1-diphosphate (R01132, EC 2.4.2.8). Catalysed by hypoxanthine phosphoribosyltransferase: B938_00355.
- IMP <=> GMP. IMP + Ammonia + NADP+ <=> GMP + NADPH + H+ (R01134, EC 1.7.1.7). Catalysed by GMP reductase: B938_14935.
- Dimethylallyl diphosphate <=> tRNA containing 6-isopentenyladenosine. Dimethylallyl diphosphate + tRNA adenine <=> Diphosphate + tRNA containing 6-isopentenyladenosine (R01122, EC 2.5.1.75). Catalysed by tRNA dimethylallyltransferase: miaA (B938_08890).
- 3-Methyl-2-oxobutanoic acid <=> L-Valine. L-Valine + H2O + NAD+ <=> 3-Methyl-2-oxobutanoic acid + Ammonia + NADH + H+ (R01434, EC 1.4.1.9). Catalysed by leucine dehydrogenase: B938_11555.
- 3-Methyl-2-oxobutanoic acid <=> [Dihydrolipoyllysine-residue (2-methylpropanoyl)transferase] S-(2-methylpropanoyl)dihydrolipoyllysine. 3-Methyl-2-oxobutanoic acid + Enzyme N6-(lipoyl)lysine <=> [Dihydrolipoyllysine-residue (2-methylpropanoyl)transferase] S-(2-methylpropanoyl)dihydrolipoyllysine + CO2 (R01701, EC 1.2.4.4). Catalysed by 2-oxoisovalerate dehydrogenase E1 component subunit alpha: B938_11540; 2-oxoisovalerate dehydrogenase E1 component subunit beta: B938_11535.
- 2-Oxobutanoate <=> 2-(alpha-Hydroxypropyl)thiamine diphosphate. 2-Oxobutanoate + Thiamin diphosphate <=> 2-(alpha-Hydroxypropyl)thiamine diphosphate + CO2 (R10996, EC 1.2.4.4). Catalysed by 2-oxoisovalerate dehydrogenase E1 component subunit alpha: B938_11540; 2-oxoisovalerate dehydrogenase E1 component subunit beta: B938_11535.
- 2-(alpha-Hydroxypropyl)thiamine diphosphate <=> Enzyme N6-(S-propyldihydrolipoyl)lysine. 2-(alpha-Hydroxypropyl)thiamine diphosphate + Enzyme N6-(lipoyl)lysine <=> Enzyme N6-(S-propyldihydrolipoyl)lysine + Thiamin diphosphate (R10997, EC 1.2.4.4). Catalysed by 2-oxoisovalerate dehydrogenase E1 component subunit alpha: B938_11540; 2-oxoisovalerate dehydrogenase E1 component subunit beta: B938_11535.
- (S)-3-Methyl-2-oxopentanoic acid <=> L-Isoleucine. L-Isoleucine + NAD+ + H2O <=> (S)-3-Methyl-2-oxopentanoic acid + Ammonia + NADH + H+ (R02196, EC 1.4.1.9). Catalysed by leucine dehydrogenase: B938_11555.
- (S)-3-Methyl-2-oxopentanoic acid <=> [Dihydrolipoyllysine-residue (2-methylpropanoyl)transferase] S-(2-methylbutanoyl)dihydrolipoyllysine. (S)-3-Methyl-2-oxopentanoic acid + Enzyme N6-(lipoyl)lysine <=> [Dihydrolipoyllysine-residue (2-methylpropanoyl)transferase] S-(2-methylbutanoyl)dihydrolipoyllysine + CO2 (R04225, EC 1.2.4.4). Catalysed by 2-oxoisovalerate dehydrogenase E1 component subunit alpha: B938_11540; 2-oxoisovalerate dehydrogenase E1 component subunit beta: B938_11535.
